One subsystem of AGORA2 Streptococcus agalactiae GB00932, a genome-scale metabolic model of Streptococcus agalactiae GB00932, version 2.01: 6 reactions and 6 genes.

1. glutamate racemase, EC 5.1.1.3
   D-Glutamate <=> L-glutamate  (cytosol)
   Genes: 1154954.3.1740.peg

2. L-Alanine Transaminase, EC 2.6.1.2
   2-Oxoglutarate + L-alanine <=> L-glutamate + Pyruvate  (cytosol)
   Genes: 1154954.3.1811.peg

3. ATP:L-glutamate 1-phosphotransferase
   ATP + L-glutamate + H+ <=> ADP + L-Glutamyl 1-phosphate  (cytosol)
   Genes: SAG0363_RS110575 or WP_001096752.1

4. Glutamine Synthetase, EC 6.3.1.2
   ATP + L-glutamate + Ammonium => ADP + L-glutamine + H+ + phosphate  (cytosol)
   Genes: 1154954.3.1900_18.peg

5. glutamate dehydrogenase (NADP), EC 1.4.1.4
   L-glutamate + H2O + NADP+ <=> 2-Oxoglutarate + H+ + NADPH + Ammonium  (cytosol)
   Genes: 1154954.3.50_8.peg

6. 1-pyrroline-5-carboxylate dehydrogenase, EC 1.5.1.12
   1-Pyrroline-5-carboxylate + 2 H2O + NAD+ => L-glutamate + H+ + NADH  (cytosol)

Genes: 1154954.3.1811.peg, SAG0363_RS110575, WP_001096752.1, 1154954.3.1900_18.peg, 1154954.3.50_8.peg, 1154954.3.1740.peg

Subsystem: Glutamate metabolism